AGORA2 Escherichia coli MA6: Vitamin A metabolism
Organism: Escherichia coli MA6
4 reactions and 9 genes.

1. Retinol Dehydrogenase (All-Trans) (RDH1), EC 1.1.1.1, 1.1.1.105
   NAD+ + All-trans-Retinol <-> H+ + NADH + All-trans-Retinal  (cytosol)
   Genes: BE28_RS24200 or BE28_RS21680 or BE28_RS14325 or BE28_RS15640 or BE28_RS03105

2. Retinol Isomerase (11-Cis) (RETI1), EC 5.2.1.7
   All-trans-Retinol <-> 11-cis-retinol  (cytosol)
   Genes: WP_001216325.1

3. Long-Chain-Alcohol O-Fatty-Acyltransferase (HMR_6671), EC 2.3.1.75, 2.3.1.76, 2.3.1.135
   Palmitoyl-CoA (n-C16:0CoA) + 11-cis-retinol <-> 11-Cis-Retinyl-Palmitate + CoA  (cytosol)
   Genes: WP_000086716.1 or WP_000582946.1 or BE28_RS09375

4. Acyl-CoA:retinol O-acyltransferase (RTNLAT)
   Acyl coenzyme A + All-trans-Retinol <-> Retinyl Ester + CoA + H+  (cytosol)
   Genes: WP_000582946.1 or WP_000086716.1 or BE28_RS09375